One subsystem of Mycobacterium tuberculosis H37Rv (matthiaskoenig/cy3sbml), a genome-scale metabolic model of Mycobacterium tuberculosis H37Rv: 24 reactions and 15 genes.

- L-tartrate → H2O + Oxaloacetate in the cytosol. L(+)-tartrate dehydratase (EC 4.2.1.32), no gene assigned.
- 3 H2O + Hydrogen sulfide + 3 NADP+ ⇌ 5 H+ + 3 NADPH + Sulfite in the cytosol. Sulfite reductase  NADPH2 (EC 1.8.1.2), no gene assigned.
- 3'-Phosphoadenylyl sulfate + Reduced thioredoxin ⇌ 2 H+ + Adenosine 3',5'-bisphosphate + Sulfite + Oxidized thioredoxin in the cytosol. Phosphoadenylyl-sulfate reductase (thioredoxin) (EC 1.8.4.8), encoded by cysH [Rv2392].
- H2O + Adenosine 3',5'-bisphosphate → AMP + Phosphate in the cytosol. 3',5'-bisphosphate nucleotidase (EC 3.1.3.7, 3.1.3.97), no gene assigned.
- Isochorismate + Succinate semialdehyde-thiamin diphosphate anion → 2-Succinyl-6-hydroxy-2,4-cyclohexadiene-1-carboxylate + Pyruvate + Thiamine diphosphate in the cytosol. 2-succinyl-6-hydroxy-2,4-cyclohexadiene 1-carboxylate synthase, encoded by menD [Rv0555].
- Dithiothreitol + Selenocysteine → L-Alanine + Oxidized dithiothreitol + H+ + Selenide in the cytosol. Selenocysteine lyase, encoded by csd [Rv1464].
- L-Alanine + Reduced glutathione → Cys-Gly + 5 L Glutamyl L alanine in the cytosol. G glutamyltransferase (EC 2.3.2.2), encoded by ggtA [Rv0773c] and ggtB [Rv2394].
- Cys-Gly + H2O → L-Cysteine + Glycine in the cytosol. Alanyl aminopeptidase (cys-gly) (EC 3.4.11.1, 3.4.11.2, 3.4.11.23), encoded by pepN [Rv2467].
- L-Alanine + H2O + NAD+ → H+ + NADH + Ammonium + Pyruvate in the cytosol. L-alanine dehydrogenase (EC 1.4.1.1), encoded by ald [Rv2780].
- ATP + GTP + H2O + Sulfate → Adenosine 5'-phosphosulfate + GDP + Phosphate + Diphosphate in the cytosol. Sulfate adenyltransferase (EC 2.7.7.4), encoded by Rv1286 and cysD [Rv1285].
- 2-Oxoglutarate + L-Phenylalanine ⇌ L-Glutamate + Phenylpyruvate in the cytosol. Phenylalanine transaminase (EC 2.6.1.1, 2.6.1.5, 2.6.1.57), no gene assigned.
- 2-Oxoglutarate + L-Tyrosine ⇌ 3-(4-Hydroxyphenyl)pyruvate + L-Glutamate in the cytosol. Tyrosine transaminase (EC 2.6.1.1, 2.6.1.5, 2.6.1.57), no gene assigned.
- 2-Oxoglutarate + L-Tryptophan ⇌ L-Glutamate + Indolepyruvate in the cytosol. Tryptophan transaminase (EC 2.6.1.27), no gene assigned.
- D-Glucosamine 1-phosphate ⇌ D-Glucosamine 6-phosphate in the cytosol. Phosphoglucosamine mutase (EC 5.4.2.10), no gene assigned.
- L-methionine-R-sulfoxide + Reduced thioredoxin → H2O + L-Methionine + Oxidized thioredoxin in the cytosol. L-methionine-R-sulfoxide reductase (EC 1.8.4.14), encoded by msrB [Rv2674].
- L-Methionine Sulfoxide + Reduced thioredoxin → H2O + L-Methionine + Oxidized thioredoxin in the cytosol. L-methionine-S-oxide reductase (EC 1.8.4.13, 1.8.4.14), encoded by msrA [Rv0137c].
- L-Homoserine + Succinyl-CoA → CoA + O-Succinyl-L-homoserine in the cytosol. Homoserine O-succinyltransferase (EC 2.3.1.46), no gene assigned.
- H+ + Ammonium hydroxide ⇌ H2O + Ammonium in the cytosol. NH4OH dissociation, no gene assigned.
- D-Alanine + H2O + O2 → Hydrogen peroxide + Ammonium + Pyruvate in the cytosol. D amino acid oxidase (EC 1.4.3.19, 1.4.3.3), encoded by aao [Rv1905c].
- Choline + NAD+ → Betaine aldehyde + H+ + NADH in the cytosol. Choline dehydrogenase (EC 1.1.1, 1.1.1.1), no gene assigned.
- Betaine aldehyde + H2O + NAD+ → Glycine betaine + 2 H+ + NADH in the cytosol. Betaine-aldehyde dehydrogenase (EC 1.2.1.8), no gene assigned.
- Acetamide + H2O → Acetate + Ammonium in the cytosol. Amidase (EC 3.5.1.4), encoded by amiA2 [Rv2363].
- Formate + NAD+ → CO2 + NADH in the cytosol. Formate dehydrogenase (EC 1.2.1.2), encoded by fdhD [Rv2899c] and fdhF [Rv2900c].
- N2-Acetyl-L-ornithine + H2O → Acetate + Ornithine in the cytosol. Acetylornithine deacetylase (EC 3.5.1.14, 3.5.1.16), no gene assigned.

Genes: menD, csd, Rv1286, cysD, cysH, msrB, msrA, ggtA, ggtB, aao, pepN, amiA2, ald, fdhD, fdhF

Subsystem: Other Amino Acid Metabolism